One subsystem of EMBL GEMs Clostridium botulinum B str Eklund 17B NRP, a genome-scale metabolic model of Clostridium botulinum B str Eklund 17B NRP: 6 reactions and 10 genes.
The model file names no subsystems; reactions are grouped by the subsystem or pathway that their identifiers have in BiGG, VMH, KEGG or MetaCyc, so a group may be only a fragment of its pathway.

1. Glycerate kinase, EC 2.7.1.31
   ATP + (R)-Glycerate => D-Glycerate 2-phosphate + ADP + H+  (cytosol)
   Genes: WP_012424170.1

2. Phosphoglycerate dehydrogenase, EC 1.1.1.95
   3-Phospho-D-glycerate + NAD+ => 3-Phosphohydroxypyruvate + H+ + NADH  (cytosol)
   Genes: WP_012424142.1

3. Phosphoserine transaminase, EC 2.6.1.52
   3-Phosphohydroxypyruvate + L-Glutamate => 2-Oxoglutarate + O-Phospho-L-serine  (cytosol)
   Genes: WP_012425540.1

4. Phosphoserine phosphatase (L-serine), EC 3.1.3.3
   H2O + O-Phospho-L-serine => Phosphate + L-Serine  (cytosol)
   Genes: WP_003369924.1 or WP_003373349.1 or WP_012423687.1

5. Glycine hydroxymethyltransferase, reversible, EC 2.1.2.1
   L-Serine + 5,6,7,8-Tetrahydrofolate <=> Glycine + H2O + 5,10-Methylenetetrahydrofolate  (cytosol)
   Genes: WP_012423510.1

6. L-serine deaminase, EC 4.3.1.19
   L-Serine => Ammonium + Pyruvate  (cytosol)
   Genes: WP_012424794.1 or (WP_012423641.1 and WP_012424491.1)

Subsystem: Glycine and Serine Metabolism